Path2Models BMID000000140248: Primary bile acid biosynthesis
Organism: Streptomyces coelicolor (strain ATCC BAA-471 / A3(2) / M145)
2 reactions and 1 gene.
The model assigns no subsystems; reactions are grouped by the KEGG pathway of their KEGG reaction, so a group may be only a fragment of its pathway. Arrows are two-way because the pipeline did not curate directions.

1. 3alpha,7alpha-dihydroxy-5beta-cholestanoyl-CoA 25-epimerase, EC 5.1.99.4
   (25R)-3alpha,7alpha-dihydroxy-5beta-cholestan-26-oyl-CoA(4-) <=> (25S)-3α,7α-dihydroxy-5β-cholestanoyl-CoA  (intracellular)
   Genes: SCO6730
   KEGG R08739

2. 3alpha,7alpha,12alpha-trihydroxy-5beta-cholestan-26-oyl-CoA 25-epimerase, EC 5.1.99.4
   (25R)-3alpha,7alpha,12alpha-trihydroxy-5beta-cholestan-26-oyl-CoA(4-) <=> (25S)-3α,7α,12α-trihydroxy-5β-cholestanoyl-CoA  (intracellular)
   Genes: SCO6730
   KEGG R08734